One subsystem of myb71 (jotech/gapseq), a genome-scale metabolic model of an organism or community that the file does not name: 7 reactions and 3 genes.

1. ATP:sulfate adenylyltransferase, EC 2.7.7.4
   ATP + Sulfate ⇌ PPi + APS  (cytosol)
   Genes: MYb71_1_200 and MYb71_1_201

2. ATP:adenylylsulfate 3'-phosphotransferase, EC 2.7.1.25
   ATP + APS → H+ + ADP + 3-phosphoadenylylsulfate  (cytosol)
   Genes: MYb71_1_201

3. adenosine 3',5'-bisphosphate,sulfite:oxidized-thioredoxin oxidoreductase (3'-phosphoadenosine-5'-phosphosulfate -forming), EC 1.8.4.8
   3-phosphoadenylylsulfate + trdrd → H+ + Adenosine 3-5-bisphosphate + Sulfite + trdox  (cytosol)

4. sulphite reductase, EC 1.8.7.1
   6 H+ + Sulfite + 6 Reducedferredoxin → 3 H2O + H2S + 6 Oxidizedferredoxin  (cytosol)
   Genes: MYb71_1_188

5. phosphoadenylyl-sulfate reductase (glutaredoxin), EC 1.8.4.8
   3-phosphoadenylylsulfate + glutaredoxin (reduced) → H+ + Adenosine 3-5-bisphosphate + Sulfite + glutaredoxin (oxidized)  (cytosol)

6. ATP:selenate adenylyltransferase, EC 2.7.7.4
   ATP + Selenate → PPi + H+ + Adenylylselenate  (cytosol)
   Genes: MYb71_1_200 and MYb71_1_201

7. ATP:adenylylsulfate 3'-phosphotransferase, EC 2.7.1.25
   ATP + Adenylylselenate → H+ + ADP + 3'-Phosphoadenylylselenate  (cytosol)
   Genes: MYb71_1_201

Genes: MYb71_1_201, MYb71_1_200, MYb71_1_188

Subsystem: PWY1ZNC-1